One subsystem of new_model_v3 (LewisLabUCSD/celegans_reconciliation), a genome-scale metabolic model of an organism or community that the file does not name: 13 reactions and 84 genes.

1. beta-carotene 15,15'-monooxygenase
   O2 + beta-Carotene -> 2 Retinal  (cytosol)
   Genes: Y46G5A.24

2. retinol: NADP+ oxidoreductase
   NADP+ + all-trans-retinol <-> H+ + NADPH + Retinal  (cytosol)
   Genes: (F54F3.4 or F36H9.3) or C27D8.4 or T11F9.11 or T02E1.5

3. retinol:NAD+ oxidoreductase
   NAD+ + all-trans-retinol <-> H+ + NADH + Retinal  (cytosol)
   Genes: ((H24K24.3 or Y50D4C.2) or (D2063.1 or K12G11.3 or K12G11.4)) or (T11F9.11 or T02E1.5)

4. all trans retinal demand
   Retinal ->  (cytosol)
   Genes: NA

5. retinol isomerase (9-cis)
   all-trans-retinol <-> 9-cis-retinol  (cytosol)
   Genes: unknown gene

6. retinol dehydrogenase (9-cis,NADH)
   NADP+ + 9-cis-retinol <-> H+ + NADPH + cis-9-retinal  (cytosol)
   Genes: (F54F3.4 or F36H9.3) or C27D8.4

7. cis-retinal demand
   cis-9-retinal ->  (cytosol)
   Genes: NA

8. Palmitoyl-CoA:retinol O-acyltransferase
   Palmitoyl-CoA (n-C16:0CoA) + all-trans-retinol <-> CoA + all-trans-retinyl palmitate  (cytosol)
   Genes: H19N07.4

9. all-trans-retinyl ester acylhydrolase, 11-cis-retinol forming
   H2O + all-trans-retinyl palmitate <-> H+ + Hexadecanoate (n-C16:0) + cis-11-retinol  (cytosol)
   Genes: F53C3.12

10. Palmitoyl-CoA:retinol O-acyltransferase (cis)
   Palmitoyl-CoA (n-C16:0CoA) + cis-11-retinol <-> CoA + 11-cis-Retinyl palmitate  (cytosol)
   Genes: H19N07.4

11. cis-retinyl ester demand
   11-cis-Retinyl palmitate ->  (cytosol)
   Genes: NA

12. all trans retinyl ester demand
   all-trans-retinyl palmitate ->  (cytosol)
   Genes: NA

13. UDP-glucuronate-retinol glucuronyltransferase
   UDP-D-glucuronate + Retinoate -> UDP + retinoyl glucuronide  (cytosol)
   Genes: C03A7.13 or C55H1.1 or F10D2.12 or F54C1.1 or H10D18.6 or H23N18.4 or K04A8.10 or AC3.7 or AC3.70 or AC3.71 or AC3.72 or AC3.73 or AC3.74 or AC3.75 or AC3.76 or AC3.77 or AC3.78 or AC3.79 or AC3.8 or AC3.80 or AC3.81 or AC3.82 or AC3.83 or AC3.84 or AC3.85 or AC3.86 or AC3.87 or AC3.89 or ZC455.3 or T01G5.2 or ZC455.31 or ZC455.32 or C35A5.2 or F29F11.2 or ZC455.35 or ZC455.36 or ZC455.37 or ZC455.38 or ZC455.39 or ZC455.5 or ZC455.50 or ZC455.51 or ZC455.52 or F01D4.1 or F01D4.2 or ZC455.55 or ZC455.56 or R04B5.9 or ZC455.58 or AC3.2 or ZC455.6 or T07C5.1 or ZC455.61 or ZC455.62 or ZC455.63 or T25B9.7 or T04H1.7 or T04H1.8 or F35H8.6 or R11A8.3 or ZC455.4 or C07A9.6 or ZC455.41 or M88.1 or ZC455.43 or ZC455.44 or F08G5.5 or C13D9.9 or H23N18.3 or T19H12.1

Subsystem: Retinol metabolism